De Novo Triacylglycerol Biosynthesis TG(18:1(9Z)/20:4(8Z,11Z,14Z,17Z)/22:0) (SMP0066562, PW067572)

Organism: Mus musculus
Category: Metabolite Pathway / Metabolic

Description:
A triglyceride (TG, triacylglycerol, TAG, or triacylglyceride) is an ester derived from glycerol and three fatty acids. Triglycerides are the main constituents of body fat in humans and other animals, as well as vegetable fat. They are also present in the blood to enable the bidirectional transference of adipose fat and blood glucose from the liver, and are a major component of human skin oils (Wikipedia). De novo biosynthesis of triglycerides is also known as the phosphatidic acid pathway, and it is mainly associated with the liver and adipose tissue. All membrane-localized enzymes are coloured dark green in the image. First, dihydroxyacetone phosphate (or glycerone phosphate) from glycolysis is used by the cytosolic enzyme glycerol-3-phosphate dehydrogenase [NAD(+)] to synthesize sn-glycerol 3-phosphate. Second, the mitochondrial outer membrane enzyme glycerol-3-phosphate acyltransferase esterifies an acyl-group to the sn-1 position of sn-glycerol 3-phosphate to form 1-acyl-sn-glycerol 3-phosphate (lysophosphatidic acid or LPA). The next three steps are localized to the endoplasmic reticulum membrane. The enzyme 1-acyl-sn-glycerol-3-phosphate acyltransferase converts LPA into phosphatidic acid (1,2-diacyl-sn-glycerol 3-phosphate) by esterifying an acyl-group to the sn-2 position of the glycerol backbone. Next, magnesium-dependent phosphatidate phosphatase catalyzes the conversion of phosphatidic acid into diacylglycerol. Last, the enzyme diacylglycerol O-acyltransferase synthesizes triacylglycerol from diacylglycerol and a fatty acyl-CoA.

Steps:
1. NADH + Dihydroxyacetone phosphate + Hydrogen Ion => NAD + Glycerol 3-phosphate; catalyst: Glycerol-3-phosphate dehydrogenase [NAD(+)], cytoplasmic (Gpd1)
2. Oleoyl-CoA + Glycerol 3-phosphate => Coenzyme A + LPA(18:1(9Z)/0:0); catalyst: Glycerol-3-phosphate acyltransferase 1, mitochondrial (Gpam)
3. Transport: LPA(18:1(9Z)/0:0) [Mitochondrial Outer Membrane] => LPA(18:1(9Z)/0:0) [Endoplasmic Reticulum Membrane]
4. LPA(18:1(9Z)/0:0) + Eicosatetraenoyl-CoA => Coenzyme A + PA(18:1(9Z)/20:4(8Z,11Z,14Z,17Z)); catalyst: 1-acyl-sn-glycerol-3-phosphate acyltransferase beta (Agpat2)
5. Water + PA(18:1(9Z)/20:4(8Z,11Z,14Z,17Z)) => DG(18:1(9Z)/20:4(8Z,11Z,14Z,17Z)/0:0) + Phosphate; catalyst: Phosphatidate phosphatase LPIN1 (Lpin1)
6. DG(18:1(9Z)/20:4(8Z,11Z,14Z,17Z)/0:0) + Docosanoyl-CoA => Coenzyme A + TG(18:1(9Z)/20:4(8Z,11Z,14Z,17Z)/22:0); catalyst: Diacylglycerol O-acyltransferase 1 (Dgat1)

Linked pathways:
Glycolysis via Dihydroxyacetone phosphate

Proteins:
Diacylglycerol O-acyltransferase 1 (Dgat1, Q9Z2A7); Glycerol-3-phosphate acyltransferase 1, mitochondrial (Gpam, Q61586); Phosphatidate phosphatase LPIN1 (Lpin1, Q91ZP3); 1-acyl-sn-glycerol-3-phosphate acyltransferase beta (Agpat2, Q8K3K7); Glycerol-3-phosphate dehydrogenase [NAD(+)], cytoplasmic (Gpd1, P13707)

Metabolites:
Coenzyme A; DG(18:1(9Z)/20:4(8Z,11Z,14Z,17Z)/0:0); Dihydroxyacetone phosphate; Docosanoyl-CoA; Eicosatetraenoyl-CoA; Glycerol 3-phosphate; Hydrogen Ion; LPA(18:1(9Z)/0:0); NAD; NADH; Oleoyl-CoA; PA(18:1(9Z)/20:4(8Z,11Z,14Z,17Z)); Phosphate; TG(18:1(9Z)/20:4(8Z,11Z,14Z,17Z)/22:0); Water

References:
PMID 8944226, PMID 3027100, PMID 3755721, PMID 3015943, PMID 11792863, PMID 11138012, PMID 16141072